Bifidobacterium longum infantis ATCC 15697 (SysBioengLab/iLR578), a genome-scale metabolic model of Bifidobacterium longum subsp. infantis: subsystems with one or two reactions

Tropane, piperidine and pyridine alkaloid biosynthesis
- L-allysine => H2O + H+ + 1-piperideine-6-carboxylate in the cytosol. 2-Aminoadipate 6-semialdehyde (EC 1.2.1.31, 1.4.1.18), no gene assigned.

Butanoate metabolism
- (S)-2-Acetolactate + H+ => (R)-Acetoin + CO2 in the cytosol. acetolactate decarboxylase (EC 4.1.1.5), encoded by Blon_2239.

Glutathione metabolism
- L-cysteinylglycine + H2O => L-cysteine + Glycine in the cytosol. Alanyl Aminopeptidase (Cys-Gly) (EC 3.4.11.1, 3.4.11.2, 3.4.11.23, 3.4.13.-, 3.4.13.18), encoded by Blon_1991 or Blon_2032 or Blon_0593.

Biotin metabolism
- Biotinyl-5-AMP + Diphosphate => ATP + Biotin + H+ in the cytosol. biotin-[acetyl-CoA-carboxylase] ligase, irreversible (EC 6.2.1.11, 6.3.4.9, 6.3.4.10, 6.3.4.11, 6.3.4.15), encoded by Blon_2288.
- Holocarboxylase (biotin covalent bound to Lys residue of apoC) + ATP + Bicarbonate => ADP + Carboxybiotin-carboxyl-carrier protein + H+ + phosphate in the cytosol. biotin-carboxyl-carrier-protein:carbon-dioxide ligase (ADP-forming), encoded by Blon_2286 and Blon_2288.

Nitrogen metabolism
- Carbamate + 2 H+ <=> CO2 + Ammonium in the cytosol. carbamate hydro-lyase (EC 4.2.1.104), no gene assigned.

Heme synthesis
- Coproporphyrinogen III + 2 H+ + O2 => 2 CO2 + 2 H2O + Protoporphyrinogen IX in the cytosol. Coproporphyrinogen Oxidase (O2 Required) (EC 1.3.3.3), encoded by Blon_1485.

tRNA Charging
- ATP + L-glutamate(1-) + tRNA (Glu) => AMP + L-Glutamyl-tRNA(Glu) + Diphosphate in the cytosol. Glutamyl-tRNA synthetase (EC 6.1.1.17), encoded by Blon_0191.

Tetrahydrobiopterin metabolism
- GTP + H2O => 7,8-dihydroneopterin 3-triphosphate(4-) + Formate + H+ in the cytosol. GTP Cyclohydrolase I (EC 3.5.4.16), encoded by Blon_0550.

Miscellaneous
- CO2 + H2O <=> H+ + Bicarbonate in the cytosol. Carboxylic Acid Dissociation (EC 4.2.1.1), encoded by Blon_0034.

Oxidative phosphorylation
- H2O + Diphosphate => H+ + 2 phosphate in the cytosol. Inorganic Diphosphatase (EC 3.6.1.1), encoded by Blon_0281.

Lipoate metabolism
- ATP + Lipoate <=> lipoyl-AMP(1-) + Diphosphate in the cytosol. RE1944 (EC 2.3.1.65), encoded by Blon_2069.

Others
- 5-Hydroxyisourate + H2O <=> (R)-Allantoin + CO2 in the cytosol. RE3351C, no gene assigned.
- H2O + Peptide-L-methionine + Oxidized thioredoxin <=> Peptide-L-methionine (R)-S-oxide + Reduced thioredoxin in the cytosol. Peptide-methionine thioredoxin-disulfide S-oxidoreductase, encoded by Blon_0089.

Nucleotide sugar metabolism
- dTDP-glucose(2-) => dTDP-4-dehydro-6-deoxy-alpha-D-glucose(2-) + H2O in the cytosol. DTDPglucose 4, 6-Dehydratase (EC 4.2.1.46), encoded by Blon_2390.

ROS detoxification
- Hydrogen peroxide + Reduced thioredoxin => 2 H2O + Oxidized thioredoxin in the cytosol. hydrogen peroxide reductase (thioredoxin) (EC 1.11.1.7), encoded by Blon_2077.

Tyrosine metabolism
- 2-Oxoglutarate + L-tyrosine <=> 3-(4-hydroxyphenyl)pyruvate + L-glutamate(1-) in the cytosol. Tyrosine Transaminase (EC 2.6.1.1, 2.6.1.5, 2.6.1.57, 2.6.1.9), encoded by Blon_1439 or Blon_0824.

Pyrimidine catabolism
- H2O + P1,P4-Bis(5-uridyl) tetraphosphate; UppppU <=> 2 H+ + UMP + UTP in the cytosol. P1,P4-Bis(5-nucleosyl)-tetraphosphate nucleotidohydrolase (EC 3.6.1.17), encoded by Blon_1585.

Cellular maintenance
- ATP + H2O => ADP + H+ + phosphate in the cytosol. ATP maintenance requirement, no gene assigned.

Biomass formation
- 0.0078094 acyl carrier protein + 0.092476 Peptidoglycan polymer (n subunits) + 0.50006 L-alanine + 0.0078094 S-Adenosyl-L-methionine + 0.28827 L-argininium(1+) + 0.23468 L-asparagine + 0.23468 L-aspartate(1-) + 40.1701 ATP + 0.0078094 calcium(2+) + 0.0078094 Chloride + 0.0078094 CoA + 0.0078094 Co2+ + 0.12988 CTP + 0.0078094 Cu2+ + 0.08898 L-cysteine + 0.011747 dATP + 0.011747 dCTP + 0.011747 dGTP + DNA replication + 0.011747 dTTP + 0.0078094 FAD + 0.0078094 Fe2+ + 0.0078094 Fe3+ + 0.25601 L-glutamine + 0.25601 L-glutamate(1-) + 0.5958 Glycine + 0.2091 GTP + 34.7965 H2O + 0.092623 L-histidine + 0.28255 L-isoleucine + 0.0078094 potassium + 0.43866 L-leucine + 0.33355 L-lysinium(1+) + 0.14934 L-methionine + 0.0078094 magnesium + 0.0078094 Mn2+ + 0.0078094 NAD+ + 0.0078094 NADP+ + 0.18056 L-phenylalanine + 0.21543 L-proline + Protein biosynthesis + 0.0078094 Pyridoxal 5-phosphate + 0.0078094 Riboflavin + RNA transcription + 0.2097 L-serine + 0.0078094 sulfate + 0.24665 L-threonine + 0.055157 L-tryptophan + 0.13425 L-tyrosine + 0.092476 Undecaprenyl diphosphate + 0.14027 UTP + 0.4116 L-valine + 0.0078094 Zinc => 0.092476 Peptidoglycan polymer (n-1 subunits) + 40 ADP + 0.0078094 apoprotein + Produced biomass + 40 H+ + 39.9922 phosphate + 0.6024 Diphosphate in the cytosol. Biomass_growth_AGORA, no gene assigned.
- 0.000223 10-Formyltetrahydrofolate + 0.000223 5-Methyltetrahydrofolate + 0.000279 Acetyl-CoA + 0.507959 L-alanine + 0.000223 S-Adenosyl-L-methionine + 0.295197 L-argininium(1+) + 0.166976 L-asparagine + 0.311355 L-aspartate(1-) + 20.0314 ATP + 2e-06 Biotin + 0.004681 calcium(2+) + 0.000223 chorismate + 0.004681 Chloride + 0.000168 CoA + 0.00312 Co2+ + 0.040848 CTP + 0.00312 Cu2+ + 0.048519 L-cysteine + 0.024416 dATP + 0.037396 dCTP + 0.0373963 dGTP + 0.024416 dTTP + 0.007021 Fe2+ + 0.007021 Fe3+ + 0.173917 L-glutamine + 0.290882 L-glutamate(1-) + 0.37212 Glycine + 0.052715 GTP + 15.2188 H2O + 0.11693 L-histidine + 0.259191 L-isoleucine + 0.175525 potassium + 0.420675 L-leucine + 0.17531 L-lysinium(1+) + 3.1e-05 Malonyl-CoA + 0.13065 L-methionine + 0.007801 magnesium + 0.000223 5,10-Methylenetetrahydrofolate + 0.00312 Mn2+ + 0.001787 NAD+ + 4.5e-05 NADH + 0.000112 NADP+ + 0.000335 NADPH + 0.011702 Ammonium + 0.167557 L-phenylalanine + 0.222668 L-proline + 0.000223 Pyridoxal 5-phosphate + 0.000223 Riboflavin + 0.274671 L-serine + 9.8e-05 Succinyl-CoA + 0.000223 5,6,7,8-Tetrahydrofolate + 0.000223 Thiamine diphosphate + 0.278511 L-threonine + 0.062542 L-tryptophan + 0.129147 L-tyrosine + 5.5e-05 Undecaprenyl diphosphate + 0.029901 UTP + 0.376184 L-valine + 0.00312 Zinc => 20 ADP + Produced biomass + 20 H+ + 19.9961 phosphate + 0.27849 Diphosphate in the cytosol. Biomass_growth_Schopping, no gene assigned.